Tepidimicrobiaceae_MAG_01__testmultiplegenomes_RAST_fbamodel_SEED_model (TheMEMOLab/SalmonMicrobialGenomeAtlas_SMGA): Peptidoglycan biosynthesis
Organism: an organism or community that the file does not name
7 reactions and 6 genes.
The model file names no subsystems; reactions are grouped by the subsystem or pathway that their identifiers have in BiGG, VMH, KEGG or MetaCyc, so a group may be only a fragment of its pathway.

- ATP + Ala-Ala + UDP-N-acetylmuramoyl-L-alanyl-gamma-D-glutamyl-L-lysine => ADP + Phosphate + H+ + UDPMurAc(oyl-L-Ala-D-gamma-Glu-L-Lys-D-Ala-D-Ala) in the cytosol_0. UDP-N-acetylmuramoyl-L-alanyl-D-glutamyl-L-lysine:alanyl-D-alanine (EC 6.3.2.10), encoded by Tepidimicrobiaceae_MAG_01__testmultiplegenomes.RAST.CDS.779 or Tepidimicrobiaceae_MAG_01__testmultiplegenomes.RAST.CDS.1129.
- Undecaprenylphosphate + UDPMurAc(oyl-L-Ala-D-gamma-Glu-L-Lys-D-Ala-D-Ala) <=> UMP + MurAc(oyl-L-Ala-D-gamma-Glu-L-Lys-D-Ala-D-Ala)-diphospho- undecaprenol in the cytosol_0. UDPMurAcoyl L Ala D gamma Glu L Lys D Ala D Ala undecaprenyl phosphate phospho N acetylmuramoyl pentapeptide transferase (EC 2.7.8.13), encoded by Tepidimicrobiaceae_MAG_01__testmultiplegenomes.RAST.CDS.1366.
- Undecaprenylphosphate + UDP-N-acetylmuramoyl-L-alanyl-D-glutamyl-6-carboxy-L-lysyl-D-alanyl- D-alanine <=> UMP + Undecaprenyl-diphospho-N-acetylmuramoyl-L-alanyl-D-glutamyl-meso-2-6-diaminopimeloyl-D-alanyl-D-alanine in the cytosol_0. UDP N acetylmuramoyl L alanyl gamma D glutamyl meso 2 6 diaminopimeloyl D alanyl D alanine undecaprenyl phosphate phospho N acetylmuramoyl pentapeptide transferase (EC 2.7.8.13), encoded by Tepidimicrobiaceae_MAG_01__testmultiplegenomes.RAST.CDS.1366.
- UDP-N-acetylglucosamine + Undecaprenyl-diphospho-N-acetylmuramoyl-L-alanyl-D-glutamyl-meso-2-6-diaminopimeloyl-D-alanyl-D-alanine <=> UDP + Undecaprenyl-diphospho-N-acetylmuramoyl--N-acetylglucosamine-L-ala-D-glu-meso-2-6-diaminopimeloyl-D-ala-D-ala in the cytosol_0. UDP N acetyl D glucosamine undecaprenyl diphospho N acetylmuramoyl L alanyl gamma D glutamyl meso 2 6 diaminopimeloyl D alanyl D alanine 4 beta N acetylglucosaminlytransferase (EC 2.4.1.227), encoded by Tepidimicrobiaceae_MAG_01__testmultiplegenomes.RAST.CDS.1369.
- UDP-N-acetylglucosamine + MurAc(oyl-L-Ala-D-gamma-Glu-L-Lys-D-Ala-D-Ala)-diphospho- undecaprenol <=> UDP + Undecaprenyl-diphospho-N-acetylmuramoyl-(N-acetylglucosamine)-L-alanyl-gamma-D-glutamyl-L-lysyl-D-alanyl-D-alanine in the cytosol_0. UDP N acetyl D glucosamine N acetyl alpha D muramyloyl L Ala gamma D Glu L Lys D Ala D Ala diphosphoundecaprenol 4 beta N acetylglucosaminlytransferase (EC 2.4.1.227), encoded by Tepidimicrobiaceae_MAG_01__testmultiplegenomes.RAST.CDS.1369.
- ATP + NH3 + Undecaprenyl-diphospho-N-acetylmuramoyl-(N-acetylglucosamine)-L-alanyl-gamma-D-glutamyl-L-lysyl-D-alanyl-D-alanine => ADP + Phosphate + H+ + Undecaprenyl-diphospho-N-acetylmuramoyl-(N-acetylglucosamine)-L-alanyl-D-isoglutaminyl-L-lysyl-D-alanyl-D-alanine in the cytosol_0. Undecaprenyl diphospho N acetylmuramoyl N acetylglucosamine L alanyl gamma D glutamyl L lysyl D alanyl D alanine ammonia ligase ADP forming (EC 6.3.5.-), encoded by Tepidimicrobiaceae_MAG_01__testmultiplegenomes.RAST.CDS.1125.
- H2O + Bactoprenyl diphosphate => Phosphate + 2 H+ + Undecaprenylphosphate in the cytosol_0. Undecaprenyl-diphosphate phosphohydrolase (EC 3.6.1.27), encoded by Tepidimicrobiaceae_MAG_01__testmultiplegenomes.RAST.CDS.772.

Genes: Tepidimicrobiaceae_MAG_01__testmultiplegenomes.RAST.CDS.1369, Tepidimicrobiaceae_MAG_01__testmultiplegenomes.RAST.CDS.1366, Tepidimicrobiaceae_MAG_01__testmultiplegenomes.RAST.CDS.1125, Tepidimicrobiaceae_MAG_01__testmultiplegenomes.RAST.CDS.779, Tepidimicrobiaceae_MAG_01__testmultiplegenomes.RAST.CDS.1129, Tepidimicrobiaceae_MAG_01__testmultiplegenomes.RAST.CDS.772